AGORA2 Bacteroides ovatus 3 8 47FAA: Reactions with no subsystem
Organism: Bacteroides ovatus 3 8 47FAA
17 reactions and 10 genes.

1. ATP synthase (four protons for one ATP), periplasmatic (ATPS4pp)
   ADP [cytosol] + 4 H+ [periplasm] + phosphate [cytosol] => ATP [cytosol] + H2O [cytosol] + 3 H+ [cytosol]

2. cytochrome oxidase bd (ubiquinol-8: 2 protons), periplasmatic (CYTBDpp)
   2 H+ [cytosol] + 0.5 O2 [cytosol] + Ubiquinol-8 [cytosol] => H2O [cytosol] + 2 H+ [periplasm] + Ubiquinone-8 [cytosol]

3. Fe2 NAD oxidoreductase (FE2DH)
   2 Fe2+ + H+ + NAD+ <=> 2 Fe3+ + NADH  (cytosol)
   Genes: HMPREF1017_RS08375
   MetaNetX MNXR7459

4. bio1
   0.0079397 10-Formyltetrahydrofolate + 0.0079397 2-Demethylmenaquinone 8 + 0.0079397 5-Methyltetrahydrofolate + 0.0079397 acyl carrier protein + 0.0018061 Peptidoglycan polymer (n subunits) + 0.0079397 Adenosylcobalamin + 0.26756 L-alanine + 0.0079397 S-Adenosyl-L-methionine + 0.1934 L-arginine + 0.14833 L-asparagine + 0.14833 L-aspartate + 41.2914 ATP + 0.0079397 calcium(2+) + 0.0079397 Chloride + 0.0085871 cardiolipin (tetraoctadecanoyl, n-C18:0) + 0.0085871 cardiolipin (14-methyl-hexadecanoyl, anteiso-C17) + 0.0085871 cardiolipin (15-methyl-hexadecanoyl, iso-C17) + 0.0079397 CoA + 0.0079397 Co2+ + 0.025039 core oligosaccharide lipid A + 0.026124 CTP + 0.0079397 Cu2+ + 0.056954 L-cysteine + 0.015588 dATP + 0.011288 dCTP + 0.011288 dGTP + DNA replication + 0.02504 dTDP-L-rhamnose + 0.015588 dTTP + 0.0079397 FAD + 0.0079397 Fe2+ + 0.0079397 Fe3+ + 0.261 L-glutamine + 0.261 L-glutamate + 0.40933 Glycine + 0.0079397 Reduced glutathione + 0.042403 GTP + 41.257 H+ + 0.081948 L-histidine + 0.27043 L-isoleucine + 0.0079397 potassium + 0.02504 KDO(2)-lipid IV(A) with laurate + 0.34746 L-leucine + 0.3237 L-lysine + 0.1135 L-methionine + 0.0079397 magnesium + 0.0079397 Mn2+ + 0.0079397 Menaquinone 8 + 0.0079397 NAD+ + 0.0079397 NADP+ + 0.0085871 phosphatidylethanolamine (dioctadecanoyl, n-C18:0) + 0.0085871 Phosphatidylethanolamine (14-methyl-hexadecanoyl, anteiso-C17) + 0.0085871 Phosphatidylethanolamine (15-methyl-hexadecanoyl, iso-C17) + 0.0085871 Phosphatidylglycerol (dioctadecanoyl, n-C18:0) + 0.0085871 Phosphatidylglycerol (14-methyl-hexadecanoyl, anteiso-C17) + 0.0085871 Phosphatidylglycerol (15-methyl-hexadecanoyl, iso-C17) + 0.17619 L-phenylalanine + 0.0079397 Protoheme + 0.16103 L-proline + Protein biosynthesis + 0.0079397 Putrescine + 0.0079397 Pyridoxal 5-phosphate + 0.0079397 Ubiquinone-8 + 0.0079397 Riboflavin + RNA transcription + 0.21675 L-serine + 0.0079397 Siroheme + 0.0079397 sulfate + 0.0079397 Spermidine + 0.0079397 5,6,7,8-Tetrahydrofolate + 0.0079397 Thiamine diphosphate + 0.18684 L-threonine + 0.054496 L-tryptophan + 0.11104 L-tyrosine + 0.0018061 Undecaprenyl diphosphate + 0.028225 UTP + 0.30772 L-valine + 0.0079397 Zinc => 0.0072242 Peptidoglycan polymer (n-1 subunits) + 41.257 ADP + 0.0079397 apoprotein + Produced biomass + 0.0079397 Cobinamide + 0.0079397 5,6-Dimethylbenzimidazole + 45.354 H2O + 41.2491 phosphate + 0.1849 Diphosphate  (cytosol)

5. flavin reductase (NAD) (FLVRx), EC 1.5.1.36, 1.5.1.41
   H+ + NADH + Riboflavin => NAD+ + Reduced riboflavin  (cytosol)
   Genes: HMPREF1017_RS14750
   MetaNetX MNXR82867

6. NADH dehydrogenase (ubiquinone-8 ) (NADH5), EC 1.6.5.3
   H+ + NADH + Ubiquinone-8 => NAD+ + Ubiquinol-8  (cytosol)
   Genes: WP_004304230.1 or HMPREF1017_RS03310 or HMPREF1017_RS15265 or nuoE [WP_004305841.1] or WP_004305845.1
   MetaNetX MNXR83430

7. NADH dehydrogenase (ubiquinone-8 & 3.5 protons), periplasmatic (NADH6pp)
   4.5 H+ [cytosol] + NADH [cytosol] + Ubiquinone-8 [cytosol] => 3.5 H+ [periplasm] + NAD+ [cytosol] + Ubiquinol-8 [cytosol]

8. NADH dehydrogenase (demethylmenaquinone-8 & 0 protons) (NADH9), EC 1.6.5.3
   2-Demethylmenaquinone 8 + H+ + NADH => 2-Demethylmenaquinol 8 + NAD+  (cytosol)
   Genes: HMPREF1017_RS03310 or HMPREF1017_RS15265 or nuoE [WP_004305841.1] or WP_004304230.1 or WP_004305845.1
   MetaNetX MNXR26765

9. Ammonia-forming cytochrome c nitrite reductase, periplasmic (Ubiquinol), periplasmatic (NO2rPuqpp)
   2 H+ [periplasm] + Nitrite [periplasm] + 3 Ubiquinol-8 [cytosol] => 2 H2O [periplasm] + Ammonium [periplasm] + 3 Ubiquinone-8 [cytosol]

10. Cytochrome c nitrite reductase (NTRIR5), EC 1.7.2.2
   6 Ferricytochrome c + 2 H2O + Ammonium <=> 6 Ferrocytochrome C + 8 H+ + Nitrite  (cytosol)
   Genes: HMPREF1017_RS15990
   MetaNetX MNXR93873

11. sn-glycerol 3-phosphate:quinone oxidoreductase (SNG3PQOR)
   Glycerol 3-phosphate + Chinone <=> Dihydroxyacetone phosphate + Hydroquinone  (cytosol)
   Genes: Bovatus_RS10655 [WP_004299378.1]

12. cytochrome oxidase bd (menaquinol-8: 2 protons), periplasmatic (CYTBD2pp)
   2 H+ [cytosol] + Menaquinol 8 [cytosol] + 0.5 O2 [cytosol] => H2O [cytosol] + 2 H+ [periplasm] + Menaquinone 8 [cytosol]

13. NADH dehydrogenase (menaquinone-8 & 0 protons) (NADH10), EC 1.6.5.3
   H+ + Menaquinone 8 + NADH => Menaquinol 8 + NAD+  (cytosol)
   Genes: WP_004305845.1 or WP_004304230.1 or HMPREF1017_RS15265 or HMPREF1017_RS03310 or nuoE [WP_004305841.1]
   MetaNetX MNXR83428

14. Ammonia-forming cytochrome c nitrite reductase, periplasmic (Menaquinol), periplasmatic (NO2rPmqpp)
   2 H+ [periplasm] + 3 Menaquinol 8 [cytosol] + Nitrite [periplasm] => 2 H2O [periplasm] + 3 Menaquinone 8 [cytosol] + Ammonium [periplasm]

15. D-glyceraldehyde-3-phosphate:ferredoxin oxidoreductase, irreversible (G3PFDXORi)
   Oxidized ferredoxin + Glyceraldehyde 3-phosphate + H2O => 3-Phospho-D-glycerate + Reduced ferredoxin + H+  (cytosol)
   Genes: WP_004307240.1

16. hydrogen:ferredoxin oxidoreductase (HYD4), EC 1.12.7.2
   Reduced ferredoxin => Oxidized ferredoxin + Hydrogen  (cytosol)

17. hydrogenase (ubiquinone-8: 2 protons), periplasmatic (HYD1pp)
   Hydrogen [cytosol] + 2 H+ [cytosol] + Ubiquinone-8 [cytosol] => 2 H+ [periplasm] + Ubiquinol-8 [cytosol]